Pathway: Porphyrin metabolism - Pseudoalteromonas translucida TAC125
KEGG pathway pha00860
Organism: Pseudoalteromonas translucida TAC125 (Prokaryotes > Bacteria > other Gammaproteobacteria > Pseudoalteromonas)
Genes are placed on KEGG's reference pathway by orthology. The organism may not use every step.
Class: Metabolism > Metabolism of cofactors and vitamins

## Heme biosynthesis, plants and bacteria, glutamate => heme (module M00121, complete in this genome)
Step 1: L-Glutamate => L-Glutamyl-tRNA(Glu). tRNA(Glu) + L-Glutamate + ATP <=> L-Glutamyl-tRNA(Glu) + Diphosphate + AMP (R05578, EC 6.1.1.17). Catalysed by glutamyl-tRNA synthetase: gltX (PSHAa0635).
Step 2: L-Glutamyl-tRNA(Glu) => (S)-4-Amino-5-oxopentanoate. L-Glutamyl-tRNA(Glu) + NADPH + H+ <=> (S)-4-Amino-5-oxopentanoate + tRNA(Glu) + NADP+ (R04109, EC 1.2.1.70). Catalysed by glutamyl-tRNA reductase: hemA (PSHAa1057).
Step 3: (S)-4-Amino-5-oxopentanoate => 5-Aminolevulinate. 5-Aminolevulinate <=> (S)-4-Amino-5-oxopentanoate (R02272, EC 5.4.3.8). Catalysed by glutamate-1-semialdehyde 2,1-aminomutase: hemL (PSHAa2255).
Step 4: 5-Aminolevulinate => Porphobilinogen. 2 5-Aminolevulinate <=> Porphobilinogen + 2 H2O (R00036, EC 4.2.1.24). Catalysed by porphobilinogen synthase: hemB (PSHAa2935).
Step 5: Porphobilinogen => Hydroxymethylbilane. 4 Porphobilinogen + H2O <=> Hydroxymethylbilane + 4 Ammonia (R00084, EC 2.5.1.61). Catalysed by hydroxymethylbilane synthase: hemC (PSHAa0098).
Step 6: Hydroxymethylbilane => Uroporphyrinogen III. Hydroxymethylbilane <=> Uroporphyrinogen III + H2O (R03165, EC 4.2.1.75). Catalysed by uroporphyrinogen III methyltransferase / synthase: hemDX (PSHAa0099).
Step 7: Uroporphyrinogen III => Coproporphyrinogen III. Uroporphyrinogen III <=> Coproporphyrinogen III + 4 CO2 (R03197, EC 4.1.1.37). Catalysed by uroporphyrinogen decarboxylase: hemE (PSHAa2899).
Step 8: Coproporphyrinogen III => Protoporphyrinogen IX. Coproporphyrinogen III + Oxygen <=> Protoporphyrinogen IX + 2 CO2 + 2 H2O (R03220, EC 1.3.3.3). Catalysed by coproporphyrinogen III oxidase: hemF (PSHAa0029). Alternatively: Coproporphyrinogen III + 2 S-Adenosyl-L-methionine <=> Protoporphyrinogen IX + 2 CO2 + 2 L-Methionine + 2 5'-Deoxyadenosine (R06895, EC 1.3.98.3). Catalysed by oxygen-independent coproporphyrinogen III oxidase: hemN (PSHAa2749).
Step 9: Protoporphyrinogen IX => Protoporphyrin. Protoporphyrinogen IX + 3 Acceptor <=> Protoporphyrin + 3 Reduced acceptor (R12605, EC 1.3.99.-). Catalysed by protoporphyrinogen IX oxidase: PSHAa2253.
Step 10: Protoporphyrin => Heme. Protoporphyrin + Fe2+ <=> Heme + 2 H+ (R00310, EC 4.98.1.1). Catalysed by protoporphyrin/coproporphyrin ferrochelatase: hemH (PSHAb0112).

## Cobalamin biosynthesis, cobyrinate a,c-diamide => cobalamin (module M00122, complete in this genome)
Step 1: Cob(II)yrinate a,c diamide => Adenosyl cobyrinate a,c diamide. 2 ATP + 2 Cob(II)yrinate a,c diamide + [Reduced NADPH---hemoprotein reductase] <=> 2 Triphosphate + 2 Adenosyl cobyrinate a,c diamide + [Oxidized NADPH---hemoprotein reductase] (R12184, EC 2.5.1.17). Catalysed by cob(I)alamin adenosyltransferase: btuR (PSHAa2563).
Step 2: Adenosyl cobyrinate a,c diamide => Adenosyl cobyrinate hexaamide. Adenosyl cobyrinate a,c diamide + 4 L-Glutamine + 4 ATP + 4 H2O <=> Adenosyl cobyrinate hexaamide + 4 L-Glutamate + 4 Orthophosphate + 4 ADP (R05225, EC 6.3.5.10). Catalysed by adenosylcobyric acid synthase: cobQ (PSHAa2564).
Step 3: Adenosyl cobyrinate hexaamide => Adenosyl cobinamide. ATP + Adenosyl cobyrinate hexaamide + (R)-1-Aminopropan-2-ol <=> ADP + Orthophosphate + Adenosyl cobinamide (R07302, EC 6.3.1.10). Catalysed by adenosylcobinamide-phosphate synthase: PSHAa0546.
Step 4: Adenosyl cobinamide => Adenosyl cobinamide phosphate. Adenosyl cobinamide + ATP <=> Adenosyl cobinamide phosphate + ADP (R05221, EC 2.7.1.156). Catalysed by adenosylcobinamide kinase / adenosylcobinamide-phosphate guanylyltransferase: cobU (PSHAa2997). Alternatively: Adenosyl cobinamide + GTP <=> Adenosyl cobinamide phosphate + GDP (R06558, EC 2.7.1.156). Catalysed by adenosylcobinamide kinase / adenosylcobinamide-phosphate guanylyltransferase: cobU.
* Alternative to steps 3-4: Adenosyl cobyrinate hexaamide => Adenosyl cobinamide phosphate. Adenosyl cobyrinate hexaamide + D-1-Aminopropan-2-ol O-phosphate + ATP <=> Adenosyl cobinamide phosphate + ADP + Orthophosphate (R06529, EC 6.3.1.10). Catalysed by adenosylcobinamide-phosphate synthase: PSHAa0546.
Step 5: Adenosyl cobinamide phosphate => Adenosine-GDP-cobinamide. Adenosyl cobinamide phosphate + GTP <=> Adenosine-GDP-cobinamide + Diphosphate (R05222, EC 2.7.7.62). Catalysed by adenosylcobinamide kinase / adenosylcobinamide-phosphate guanylyltransferase: cobU.
Step 6: New starting compound: Dimethylbenzimidazole => N1-(5-Phospho-alpha-D-ribosyl)-5,6-dimethylbenzimidazole. Nicotinate D-ribonucleotide + Dimethylbenzimidazole <=> Nicotinate + N1-(5-Phospho-alpha-D-ribosyl)-5,6-dimethylbenzimidazole + H+ (R04148, EC 2.4.2.21). Catalysed by nicotinate-nucleotide--dimethylbenzimidazole phosphoribosyltransferase: cobT (PSHAa2999).
Step 7: N1-(5-Phospho-alpha-D-ribosyl)-5,6-dimethylbenzimidazole => alpha-Ribazole. N1-(5-Phospho-alpha-D-ribosyl)-5,6-dimethylbenzimidazole + H2O <=> alpha-Ribazole + Orthophosphate (R04594, EC 3.1.3.73). Catalysed by alpha-ribazole phosphatase: PSHAa3000.
Step 8: Adenosine-GDP-cobinamide + alpha-Ribazole => Cobamide coenzyme. Cobamide coenzyme + GMP <=> Adenosine-GDP-cobinamide + alpha-Ribazole (R05223, EC 2.7.8.26). Catalysed by adenosylcobinamide-GDP ribazoletransferase: cobS (PSHAa2998).

## Siroheme biosynthesis, glutamyl-tRNA => siroheme (module M00846, complete in this genome)
Step 1: L-Glutamyl-tRNA(Glu) => (S)-4-Amino-5-oxopentanoate. Reaction R04109 (hemA), as in step 2 of module M00121.
Step 2: (S)-4-Amino-5-oxopentanoate => 5-Aminolevulinate. Reaction R02272 (hemL), as in step 3 of module M00121.
Step 3: 5-Aminolevulinate => Porphobilinogen. Reaction R00036 (hemB), as in step 4 of module M00121.
Step 4: Porphobilinogen => Hydroxymethylbilane. Reaction R00084 (hemC), as in step 5 of module M00121.
Step 5: Hydroxymethylbilane => Uroporphyrinogen III. Reaction R03165 (hemDX), as in step 6 of module M00121.
Step 6: Uroporphyrinogen III => Precorrin 2. 2 S-Adenosyl-L-methionine + Uroporphyrinogen III <=> 2 S-Adenosyl-L-homocysteine + Precorrin 2 (R03194, EC 2.1.1.107). Catalysed by uroporphyrin-III C-methyltransferase / precorrin-2 dehydrogenase / sirohydrochlorin ferrochelatase: cysG (PSHAa0213); uroporphyrinogen III methyltransferase / synthase: hemDX.
Step 7: Precorrin 2 => Sirohydrochlorin. Precorrin 2 + NAD+ <=> Sirohydrochlorin + NADH + H+ (R03947, EC 1.3.1.76). Catalysed by uroporphyrin-III C-methyltransferase / precorrin-2 dehydrogenase / sirohydrochlorin ferrochelatase: cysG.
Step 8: Sirohydrochlorin => Siroheme. Siroheme + 2 H+ <=> Fe2+ + Sirohydrochlorin (R02864, EC 4.99.1.4). Catalysed by uroporphyrin-III C-methyltransferase / precorrin-2 dehydrogenase / sirohydrochlorin ferrochelatase: cysG.

## Further reactions
* Coproporphyrin III => Fe-coproporphyrin III. Fe-coproporphyrin III + 2 H+ <=> Coproporphyrin III + Fe2+ (R11329, EC 4.99.1.9). Catalysed by protoporphyrin/coproporphyrin ferrochelatase: hemH.
* Cob(I)yrinate a,c diamide => Adenosyl cobyrinate a,c diamide. Cob(I)yrinate a,c diamide + ATP <=> Adenosyl cobyrinate a,c diamide + Triphosphate (R05220, EC 2.5.1.17). Catalysed by cob(I)alamin adenosyltransferase: btuR.
* Uroporphyrinogen I => Coproporphyrinogen I. Uroporphyrinogen I <=> Coproporphyrinogen I + 4 CO2 (R04972, EC 4.1.1.37). Catalysed by uroporphyrinogen decarboxylase: hemE.
* Fe2+ => Fe3+. Oxygen + 4 Fe2+ + 4 H+ <=> 4 Fe3+ + 2 H2O (R00078, EC 1.16.3.1). Catalysed by bacterioferritin: bfr (PSHAb0283), bfr (PSHAb0284).
* Heme => Heme O. Heme + H2O + trans,trans-Farnesyl diphosphate <=> Heme O + Diphosphate (R07411, EC 2.5.1.141). Catalysed by heme o synthase: cyoE (PSHAa2227), PSHAa2865.
* Heme O => Heme A. Heme O + H2O + 2 Acceptor <=> Heme A + 2 Reduced acceptor (R07412, EC 1.17.99.9). Catalysed by heme a synthase: PSHAa2866.
* Cob(I)alamin => Cobamide coenzyme. ATP + Cob(I)alamin <=> Triphosphate + Cobamide coenzyme (R01492, EC 2.5.1.17). Catalysed by cob(I)alamin adenosyltransferase: btuR.
* Cobinamide => Adenosyl cobinamide. ATP + Cobinamide <=> Triphosphate + Adenosyl cobinamide (R07268, EC 2.5.1.17). Catalysed by cob(I)alamin adenosyltransferase: btuR.

## Modules complete in this genome
* Heme biosynthesis, plants and bacteria, glutamate => heme (M00121)
* Cobalamin biosynthesis, cobyrinate a,c-diamide => cobalamin (M00122)
* Siroheme biosynthesis, glutamyl-tRNA => siroheme (M00846)
